RA8 (SystemsBioinformatics/pub-data): preQ0 biosynthesis
Organism: Pseudomonas putida KT2440
3 reactions and 4 genes.

reaction | equation | compartment | EC | gene rule | PMID
GTP-CYCLOHYDRO-I-RXN: GTP cyclohydrolase | GTP + H2O -> 7,8-dihydroneopterin 3'-triphosphate + formate + H+ | system | 3.5.4.16 | PP_1823 or PP_2512 | -
RXN0-5507: 6-carboxy-5,6,7,8-tetrahydropterin synthase | 7,8-dihydroneopterin 3'-triphosphate + H2O -> acetaldehyde + 6-carboxy-5,6,7,8-tetrahydropterin + PPPi + 2 H+ | system | 4.1.2.50 | PP_2341 | -
RXN-12093: 7-cyano-7-deazaguanine synthase | ammonium + ATP + 7-carboxy-7-deazaguanine -> preQ0 + ADP + H+ + phosphate + H2O | system | 6.3.4.20 | PP_1226 | -